Path2Models BMID000000140490: Glycerolipid metabolism
Organism: Rhodospirillum photometricum DSM 122
6 reactions and 6 genes.
The model assigns no subsystems; reactions are grouped by the KEGG pathway of their KEGG reaction, so a group may be only a fragment of its pathway. Arrows are two-way because the pipeline did not curate directions.

reaction | equation | compartment | EC | gene rule | PMID
acyl-CoA:1-acyl-sn-glycerol-3-phosphate 2-O-acyltransferase | a 1,2-diacylglycerol-3-phosphate + CoA ⇌ 1-acyl-sn-glycerol 3-phosphate + acyl-CoA | intracellular | 2.3.1.51 | RSPPHO_00180 or RSPPHO_01486 | -
acyl-CoA:sn-glycerol-3-phosphate 1-O-acyltransferase | CoA + 1-acyl-sn-glycerol 3-phosphate ⇌ acyl-CoA + sn-glycerol 3-phosphate(2-) | intracellular | 2.3.1.15 | RSPPHO_00905 or RSPPHO_02453 | -
ATP:glycerol 3-phosphotransferase | H(+) + sn-glycerol 3-phosphate(2-) + ADP ⇌ ATP + alditol | intracellular | 2.7.1.30 | RSPPHO_00601 | -
glycerol:NAD+ 2-oxidoreductase | H(+) + NADH(2-) + glycerone ⇌ NAD(+) + alditol | intracellular | 1.1.1.1, 1.1.1.14, 1.1.1.287, 1.1.1.6, 1.1.99.22 | RSPPHO_02904 | -
glycerol:NADP+ 2-oxidoreductase (glycerone-forming) | H(+) + glycerone + NADPH ⇌ NADP(+) + alditol | intracellular | 1.1.1.-, 1.1.1.156 | RSPPHO_02904 | -
sn-glycerol-3-phosphate phosphohydrolase | H2O + sn-glycerol 3-phosphate(2-) ⇌ alditol + phosphate | intracellular | 3.1.3.21 | RSPPHO_00601 | -

Genes: RSPPHO_00180, RSPPHO_01486, RSPPHO_00905, RSPPHO_02453, RSPPHO_00601, RSPPHO_02904